Pyruvate metabolism - Wolbachia endosymbiont of Drosophila innubila
KEGG pathway weh00620
Organism: Wolbachia endosymbiont of Drosophila innubila (Prokaryotes > Bacteria > Alphaproteobacteria > Wolbachia)
Derived from the reference map by orthology, which does not show that the pathway is active here.
Class: Metabolism > Carbohydrate metabolism

[Pyruvate oxidation, pyruvate => acetyl-CoA (module M00307, complete in this genome)]
1) Pyruvate + Thiamin diphosphate => 2-(alpha-Hydroxyethyl)thiamine diphosphate. Pyruvate + Thiamin diphosphate <=> 2-(alpha-Hydroxyethyl)thiamine diphosphate + CO2 (R00014, EC 1.2.4.1). Catalysed by pyruvate dehydrogenase E1 component subunit alpha: pdhA (J4T77_01550); pyruvate dehydrogenase E1 component subunit beta: J4T77_01280.
2) 2-(alpha-Hydroxyethyl)thiamine diphosphate + Enzyme N6-(lipoyl)lysine <=> [Dihydrolipoyllysine-residue acetyltransferase] S-acetyldihydrolipoyllysine + Thiamin diphosphate (R03270, EC 1.2.4.1). Catalysed by pyruvate dehydrogenase E1 component subunit alpha: pdhA; pyruvate dehydrogenase E1 component subunit beta: J4T77_01280.
3) [Dihydrolipoyllysine-residue acetyltransferase] S-acetyldihydrolipoyllysine <=> Acetyl-CoA + Enzyme N6-(dihydrolipoyl)lysine. Acetyl-CoA + Enzyme N6-(dihydrolipoyl)lysine <=> CoA + [Dihydrolipoyllysine-residue acetyltransferase] S-acetyldihydrolipoyllysine (R02569, EC 2.3.1.12). Catalysed by pyruvate dehydrogenase E2 component (dihydrolipoyllysine-residue acetyltransferase): J4T77_06105.
- Alternative to steps 1-3: Pyruvate => Acetyl-CoA. Pyruvate + CoA + NAD+ <=> Acetyl-CoA + CO2 + NADH + H+ (R00209, EC 1.2.1.104). Catalysed by pyruvate dehydrogenase E1 component subunit alpha: pdhA; pyruvate dehydrogenase E1 component subunit beta: J4T77_01280; dihydrolipoyl dehydrogenase: lpdA (J4T77_02145), lpdA (J4T77_03805); pyruvate dehydrogenase E2 component (dihydrolipoyllysine-residue acetyltransferase): J4T77_06105.
4) Enzyme N6-(dihydrolipoyl)lysine <=> Enzyme N6-(lipoyl)lysine. Enzyme N6-(dihydrolipoyl)lysine + NAD+ <=> Enzyme N6-(lipoyl)lysine + NADH + H+ (R07618, EC 1.8.1.4). Catalysed by dihydrolipoyl dehydrogenase: lpdA.

[CAM (Crassulacean acid metabolism), light (module M00169, complete in this genome)]
1) (S)-Malate <=> Pyruvate + CO2. (S)-Malate + NADP+ <=> Pyruvate + CO2 + NADPH + H+ (R00216, EC 1.1.1.40). Catalysed by malate dehydrogenase (oxaloacetate-decarboxylating)(NADP+): J4T77_01220.
2) Pyruvate <=> Phosphoenolpyruvate. ATP + Pyruvate + Orthophosphate <=> AMP + Phosphoenolpyruvate + Diphosphate (R00206, EC 2.7.9.1). Catalysed by pyruvate, orthophosphate dikinase: ppdK (J4T77_03130).

[Further reactions]
- Oxaloacetate <=> (S)-Malate. (S)-Malate + NAD+ <=> Oxaloacetate + NADH + H+ (R00342, EC 1.1.1.37). Catalysed by malate dehydrogenase: mdh (J4T77_04900).
- (S)-Malate <=> Fumarate. (S)-Malate <=> Fumarate + H2O (R01082, EC 4.2.1.2). Catalysed by fumarate hydratase, class II: fumC (J4T77_01200).

[Modules complete in this genome]
- Pyruvate oxidation, pyruvate => acetyl-CoA (M00307)
- CAM (Crassulacean acid metabolism), light (M00169)
